Path2Models BMID000000140614: Amino sugar and nucleotide sugar metabolism
Organism: Lactobacillus brevis (strain ATCC 367 / JCM 1170)
33 reactions and 45 genes.
The model assigns no subsystems; reactions are grouped by the KEGG pathway of their KEGG reaction, so a group may be only a fragment of its pathway. Arrows are two-way because the pipeline did not curate directions.

1. UDP-glucose 4-epimerase, EC 5.1.3.2
   UDP-D-glucose(2-) <-> UDP-alpha-D-galactose  (intracellular)
   Genes: LVIS_1903 or MetaCyc_GJ8S_1903_MONOMER

2. UDP-glucose:alpha-D-galactose-1-phosphate uridylyltransferase, EC 2.7.7.12
   alpha-D-galactose 1-phosphate(2-) + UDP-D-glucose(2-) <-> alpha-D-glucose 1-phosphate(2-) + UDP-alpha-D-galactose  (intracellular)
   Genes: LVIS_1902 or MetaCyc_GJ8S_1902_MONOMER

3. alpha-D-Glucose 1-phosphate 1,6-phosphomutase, EC 5.4.2.10, 5.4.2.2, 5.4.2.5, 5.4.2.6, 5.4.2.8
   alpha-D-glucose 6-phosphate(2-) <-> alpha-D-glucose 1-phosphate(2-)  (intracellular)
   Genes: LVIS_1907 or MetaCyc_GJ8S_1907_MONOMER

4. UTP:alpha-D-glucose-1-phosphate uridylyltransferase, EC 2.7.7.9
   H(+) + diphosphate(3-) + UDP-D-glucose(2-) <-> H(+) + UTP (3-) + alpha-D-glucose 1-phosphate(2-)  (intracellular)
   Genes: LVIS_0644 or MetaCyc_GJ8S_644_MONOMER

5. UTP:N-acetyl-alpha-D-glucosamine-1-phosphate uridylyltransferase, EC 2.7.7.23
   H(+) + diphosphate(3-) + UDP-N-acetyl-alpha-D-glucosamine(2-) <-> H(+) + UTP (3-) + N-acetyl-alpha-D-glucosamine 1-phosphate(2-)  (intracellular)
   Genes: LVIS_0475 or MetaCyc_GJ8S_475_MONOMER

6. Acetyl-CoA:D-glucosamine-1-phosphate N-acetyltransferase, EC 2.3.1.157
   H(+) + CoA + N-acetyl-alpha-D-glucosamine 1-phosphate(2-) <-> acetyl-CoA(4-) + alpha-D-glucosamine 1-phosphate(1-)  (intracellular)
   Genes: LVIS_0475 or MetaCyc_GJ8S_475_MONOMER

7. acetyl-CoA:D-glucosamine-6-phosphate N-acetyltransferase, EC 2.3.1.4
   H(+) + CoA + N-acetyl-D-glucosamine 6-phosphate <-> acetyl-CoA(4-) + 2-ammonio-2-deoxy-D-glucopyranose 6-phosphate(1-)  (intracellular)
   Genes: LVIS_0539

8. L-glutamine:D-fructose-6-phosphate isomerase (deaminating), EC 2.6.1.16
   L-glutamine zwitterion + beta-D-fructofuranose 6-phosphate(2-) <-> 2-ammonio-2-deoxy-D-glucopyranose 6-phosphate(1-) + L-glutamate  (intracellular)
   Genes: LVIS_0687 or LVIS_0452 or LVIS_0689 or MetaCyc_GJ8S_687_MONOMER

9. D-glucosamine-6-phosphate aminohydrolase (ketol isomerizing), EC 3.5.99.6
   H2O + 2-ammonio-2-deoxy-D-glucopyranose 6-phosphate(1-) <-> NH4(+) + beta-D-fructofuranose 6-phosphate(2-)  (intracellular)
   Genes: LVIS_0689 or LVIS_0452 or LVIS_0687 or MetaCyc_GJ8S_689_MONOMER

10. alpha-D-Glucose 6-phosphate ketol-isomerase, EC 5.3.1.9
   beta-D-fructofuranose 6-phosphate(2-) <-> alpha-D-glucose 6-phosphate(2-)  (intracellular)
   Genes: LVIS_1312 or MetaCyc_GJ8S_1312_MONOMER

11. ATP:alpha-D-glucose 6-phosphotransferase, EC 2.7.1.1, 2.7.1.2
   H(+) + alpha-D-glucose 6-phosphate(2-) + ADP <-> ATP + alpha-D-glucose  (intracellular)
   Genes: LVIS_0996

12. Polyphosphate:D-glucose 6-phosphotransferase, EC 2.7.1.63
   an oligophosphate + alpha-D-glucose <-> an oligophosphate + alpha-D-glucose 6-phosphate(2-)  (intracellular)
   Genes: LVIS_0996

13. ATP:D-fructose 6-phosphotransferase, EC 2.7.1.1, 2.7.1.4
   H(+) + ADP + beta-D-fructofuranose 6-phosphate(2-) <-> beta-D-fructofuranose + ATP  (intracellular)
   Genes: LVIS_2163

14. D-mannose-6-phosphate aldose-ketose-isomerase, EC 5.3.1.8
   beta-D-fructofuranose 6-phosphate(2-) <-> D-mannopyranose 6-phosphate(2-)  (intracellular)
   Genes: LVIS_1656 or MetaCyc_GJ8S_1656_MONOMER

15. Protein-N(pai)-phosphohistidine:sugar N(pai)-phosphotransferase, EC 2.7.1.69
   2 H(+) + D-mannopyranose 6-phosphate(2-) + Protein histidine <-> D-mannopyranose + Protein N(pi)-phospho-L-histidine  (intracellular)
   Genes: LVIS_0557 or LVIS_0558

16. ATP:D-mannose 6-phosphotransferase, EC 2.7.1.1, 2.7.1.7
   H(+) + D-mannopyranose 6-phosphate(2-) + ADP <-> D-mannopyranose + ATP  (intracellular)
   Genes: LVIS_0557 or LVIS_0558

17. D-mannose 6-phosphate 1,6-phosphomutase, EC 5.4.2.8
   alpha-D-mannose 1-phosphate(2-) <-> D-mannopyranose 6-phosphate(2-)  (intracellular)
   Genes: MetaCyc_GJ8S_1907_MONOMER

18. N-Acetyl-D-glucosamine-6-phosphate amidohydrolase, EC 3.5.1.25
   H2O + N-acetyl-D-glucosamine 6-phosphate <-> acetate + 2-ammonio-2-deoxy-D-glucopyranose 6-phosphate(1-)  (intracellular)
   Genes: LVIS_0539 or MetaCyc_GJ8S_539_MONOMER

19. Chitin amidohydrolase, EC 3.5.1.41
   H2O + chitin <-> acetate + chitosan  (intracellular)
   Genes: MetaCyc_GJ8S_276_MONOMER or MetaCyc_GJ8S_2270_MONOMER

20. D-Glucosamine 1-phosphate 1,6-phosphomutase, EC 5.4.2.10, 5.4.2.2
   alpha-D-glucosamine 1-phosphate(1-) <-> 2-ammonio-2-deoxy-D-glucopyranose 6-phosphate(1-)  (intracellular)
   Genes: LVIS_0686 or MetaCyc_GJ8S_686_MONOMER

21. UTP:alpha-D-galactose-1-phosphate uridylyltransferase, EC 2.7.7.10
   H(+) + diphosphate(3-) + UDP-alpha-D-galactose <-> H(+) + UTP (3-) + alpha-D-galactose 1-phosphate(2-)  (intracellular)
   Genes: LVIS_1902 or MetaCyc_GJ8S_644_MONOMER

22. ATP:D-galactose 1-phosphotransferase, EC 2.7.1.6
   H(+) + alpha-D-galactose 1-phosphate(2-) + ADP <-> ATP + D-galactopyranose  (intracellular)
   Genes: LVIS_1904

23. UDP-N-acetyl-D-glucosamine 2-epimerase, EC 3.2.1.-, 3.2.1.183, 5.1.3.14
   H2O + UDP-N-acetyl-alpha-D-glucosamine(2-) <-> H(+) + UDP + N-acetyl-alpha-D-mannosamine  (intracellular)
   Genes: LVIS_1574 or MetaCyc_GJ8S_1574_MONOMER

24. UDP-N-acetyl-D-glucosamine 2-epimerase, EC 5.1.3.14
   UDP-N-acetyl-alpha-D-glucosamine(2-) <-> UDP-N-acetyl-alpha-D-mannosamine  (intracellular)
   Genes: LVIS_1574 or MetaCyc_GJ8S_1574_MONOMER

25. Phosphoenolpyruvate:UDP-N-acetyl-D-glucosamine 1-carboxyvinyl-transferase, EC 2.5.1.7
   UDP-N-acetyl-alpha-D-glucosamine(2-) + phosphoenolpyruvate <-> UDP-N-acetyl-3-O-(1-carboxylatovinyl)-alpha-D-glucosamine + phosphate  (intracellular)
   Genes: LVIS_0494 or LVIS_1276 or MetaCyc_GJ8S_494_MONOMER or MetaCyc_GJ8S_1276_MONOMER

26. UDP-N-acetylmuramate:NADP+ oxidoreductase, EC 1.1.1.158
   H(+) + NADH(2-) + UDP-N-acetyl-3-O-(1-carboxylatovinyl)-alpha-D-glucosamine <-> UDP-N-acetyl-alpha-D-muramate + NAD(+)  (intracellular)
   Genes: LVIS_0681

27. UDP-N-acetylmuramate:NADP+ oxidoreductase, EC 1.1.1.158
   H(+) + UDP-N-acetyl-3-O-(1-carboxylatovinyl)-alpha-D-glucosamine + NADPH <-> NADP(+) + UDP-N-acetyl-alpha-D-muramate  (intracellular)
   Genes: LVIS_0681 or MetaCyc_GJ8S_681_MONOMER

28. N-acetylmuramate 6-phosphate hydro-lyase (N-acetyl-D-glucosamine 6-phosphate forming), EC 4.2.1.126
   (R)-lactate + N-acetyl-D-glucosamine 6-phosphate <-> N-acetyl-beta-muramate 6-phosphate + H2O  (intracellular)
   Genes: LVIS_1424 or MetaCyc_GJ8S_1424_MONOMER

29. GTP:alpha-D-mannose-1-phosphate guanylyltransferase, EC 2.7.7.13
   H(+) + GTP + alpha-D-mannose 1-phosphate(2-) <-> diphosphate(3-) + GDP-alpha-D-mannose  (intracellular)

30. D-xylose xylohydrolase, EC 3.2.1.37
   H2O + 1,4-beta-D-Xylan <-> D-xylose + 1,4-beta-D-Xylan  (intracellular)
   Genes: LVIS_0375 or LVIS_2285

31. [1,4-(N-Acetyl-beta-D-glucosaminyl)]n glycanohydrolase, EC 3.2.1.14
   H2O + chitin <-> N-acetyl-D-glucosaminide + chitin  (intracellular)
   Genes: LVIS_1777

32. D-Mannitol:NAD+ 2-oxidoreductase, EC 3.2.1.14
   H2O + chitin <-> N-acetyl-D-glucosamine + chitin  (intracellular)
   Genes: LVIS_1777

33. alpha-L-arabinan arabinofuranohydrolase, EC 3.2.1.55
   H2O + Arabinan <-> L-arabinopyranose + Arabinan  (intracellular)
   Genes: LVIS_1750 or LVIS_2221